Phosphatidylethanolamine Biosynthesis PE(20:2(11Z,14Z)/22:0) (SMP0071606, PW072622)

Organism: Mus musculus
Category: Metabolic

Description
Phosphatidylethanolamines (PE) are a class of phospholipids that incorporate a phosphoric acid headgroup into a diacylglycerol backbone. They are the second most abundant phospholipid in eukaryotic cell membranes, and contrary to phosphatidylcholine, it is concentrated with phosphatidylserine in the cell membrane's inner leaflet. In the visualization, all enzymes that are dark green in colour are membrane-localized. The first pathway synthesizes phosphatidylethanolamine from ethanolamine via the Kennedy pathway. First, the cytosol-localized enzyme choline/ethanolamine kinase catalyzes the conversion of choline into phosphocholine. Second, choline-phosphate cytidylyltransferase, localized to the endoplasmic reticulum membrane, catalyzes the conversion of phosphocholine to CDP-choline. Last, choline/ethanolaminephosphotransferase catalyzes phosphatidylcholine biosynthesis from CDP-choline. It requires either magnesium or manganese ions as cofactors. Phosphatidylethanolamine is also synthesized from phosphatidylserine at the mitochondrial inner membrane by phosphatidylserine decarboxylase. Phosphatidylserine, itself, is synthesized using a base-exchange reaction with phosphatidylcholine. This reaction is catalyzed by phosphatidylserine synthase which is located in the endoplasmic reticulum membrane.

Steps
1. PC(20:2(11Z,14Z)/22:0) + L-Serine => Choline + PS(20:2(11Z,14Z)/22:0); catalyst: Phosphatidylserine synthase 1 (Ptdss1); EC 2.7.8.-
2. Transport: PS(20:2(11Z,14Z)/22:0) [Endoplasmic Reticulum Membrane] => PS(20:2(11Z,14Z)/22:0) [Mitochondrial Inner Membrane]
3. PS(20:2(11Z,14Z)/22:0) => Carbon dioxide + PE(20:2(11Z,14Z)/22:0); catalyst: Phosphatidylserine decarboxylase proenzyme, mitochondrial (Pisd)
4. Transport: PE(20:2(11Z,14Z)/22:0) [Endoplasmic Reticulum Membrane] => PE(20:2(11Z,14Z)/22:0) [Mitochondrial Inner Membrane]
5. Ethanolamine + Adenosine triphosphate => Adenosine diphosphate + Hydrogen Ion + O-Phosphoethanolamine; catalyst: Choline kinase alpha (Chka); EC 2.7.1.82
6. Cytidine triphosphate + O-Phosphoethanolamine => CDP-Ethanolamine + Pyrophosphate; catalyst: Ethanolamine-phosphate cytidylyltransferase (Pcyt2); EC 2.7.7.14
7. CDP-Ethanolamine + DG(20:2(11Z,14Z)/22:0/0:0) => Cytidine monophosphate + PE(20:2(11Z,14Z)/22:0); catalyst: Choline/ethanolaminephosphotransferase 1 (Cept1)

Linked pathways
Phosphatidylcholine Biosynthesis via PC(20:2(11Z,14Z)/22:0)

Proteins
Phosphatidylserine synthase 1 (Ptdss1, Q99LH2); Ethanolamine-phosphate cytidylyltransferase (Pcyt2, Q922E4); Choline kinase alpha (Chka, O54804); Choline/ethanolaminephosphotransferase 1 (Cept1, Q8BGS7); Phosphatidylserine decarboxylase proenzyme, mitochondrial (Pisd, Q8BSF4)

Metabolites
Adenosine diphosphate; Adenosine triphosphate; CDP-Ethanolamine; Carbon dioxide; Choline; Cytidine monophosphate; Cytidine triphosphate; DG(20:2(11Z,14Z)/22:0/0:0); Ethanolamine; Hydrogen Ion; L-Serine; O-Phosphoethanolamine; PC(20:2(11Z,14Z)/22:0); PE(20:2(11Z,14Z)/22:0); PS(20:2(11Z,14Z)/22:0); Pyrophosphate